EMBL GEMs Eubacterium plexicaudatum ASF492: Transport, Inner Membrane
Organism: Eubacterium plexicaudatum ASF492
97 reactions and 38 genes.
The model file names no subsystems; reactions are grouped by the subsystem or pathway that their identifiers have in BiGG, VMH, KEGG or MetaCyc, so a group may be only a fragment of its pathway.

reaction | equation | compartment | EC | gene rule | PMID
12DGR140tipp: 1,2 diacylglycerol transport via flipping (periplasm to cytoplasm, n-C14:0) | 1,2-Diacyl-sn-glycerol (ditetradecanoyl, n-C14:0) [periplasm] -> 1,2-Diacyl-sn-glycerol (ditetradecanoyl, n-C14:0) [cytosol] | several | - | - | -
12DGR141tipp: 1,2 diacylglycerol transport via flipping (periplasm to cytoplasm, n-C14:1) | 1,2-Diacyl-sn-glycerol (ditetradec-7-enoyl, n-C14:1) [periplasm] -> 1,2-Diacyl-sn-glycerol (ditetradec-7-enoyl, n-C14:1) [cytosol] | several | - | - | -
12DGR160tipp: 1,2 diacylglycerol transport via flipping (periplasm to cytoplasm, n-C16:0) | 1,2-Diacyl-sn-glycerol (dihexadecanoyl, n-C16:0) [periplasm] -> 1,2-Diacyl-sn-glycerol (dihexadecanoyl, n-C16:0) [cytosol] | several | - | - | -
12DGR161tipp: 1,2 diacylglycerol transport via flipping (periplasm to cytoplasm, n-C16:1) | 1,2-Diacyl-sn-glycerol (dihexadec-9-enoyl, n-C16:1) [periplasm] -> 1,2-Diacyl-sn-glycerol (dihexadec-9-enoyl, n-C16:1) [cytosol] | several | - | - | -
12DGR180tipp: 1,2 diacylglycerol transport via flipping (periplasm to cytoplasm, n-C18:0) | 1,2-Diacyl-sn-glycerol (dioctadecanoyl, n-C18:0) [periplasm] -> 1,2-Diacyl-sn-glycerol (dioctadecanoyl, n-C18:0) [cytosol] | several | - | - | -
12DGR181tipp: 1,2 diacylglycerol transport via flipping (periplasm to cytoplasm, n-C18:1) | 1,2-Diacyl-sn-glycerol (dioctadec-11-enoyl, n-C18:1) [periplasm] -> 1,2-Diacyl-sn-glycerol (dioctadec-11-enoyl, n-C18:1) [cytosol] | several | - | - | -
2AGPA120tipp: 2-Acyl-sn-glycero-3-phosphatidate (n-C12:0) transporter via facilitated diffusion (periplasm) | 2-dodecanoyl-sn-glycerol 3-phosphate [periplasm] -> 2-dodecanoyl-sn-glycerol 3-phosphate [cytosol] | several | - | - | -
2AGPA140tipp: 2-Acyl-sn-glycero-3-phosphatidate (n-C14:0) transporter via facilitated diffusion (periplasm) | 2-tetradecanoyl-sn-glycerol 3-phosphate [periplasm] -> 2-tetradecanoyl-sn-glycerol 3-phosphate [cytosol] | several | - | - | -
2AGPA161tipp: 2-Acyl-sn-glycero-3-phosphatidate (n-C16:1) transporter via facilitated diffusion (periplasm) | 2-hexadec-9-enoyl-sn-glycerol 3-phosphate [periplasm] -> 2-hexadec-9-enoyl-sn-glycerol 3-phosphate [cytosol] | several | - | - | -
2AGPA180tipp: 2-Acyl-sn-glycero-3-phosphatidate (n-C18:0) transporter via facilitated diffusion (periplasm) | 2-octadecanoyl-sn-glycerol 3-phosphate [periplasm] -> 2-octadecanoyl-sn-glycerol 3-phosphate [cytosol] | several | - | - | -
2AGPE120tipp: 2-Acyl-sn-glycero-3-phosphoethanolamine (n-C12:0) transporter via facilitated diffusion (periplasm) | 2-Acyl-sn-glycero-3-phosphoethanolamine (n-C12:0) [periplasm] -> 2-Acyl-sn-glycero-3-phosphoethanolamine (n-C12:0) [cytosol] | several | - | - | -
2AGPE140tipp: 2-Acyl-sn-glycero-3-phosphoethanolamine (n-C14:0) transporter via facilitated diffusion (periplasm) | 2-Acyl-sn-glycero-3-phosphoethanolamine (n-C14:0) [periplasm] -> 2-Acyl-sn-glycero-3-phosphoethanolamine (n-C14:0) [cytosol] | several | - | - | -
2AGPE141tipp: 2-Acyl-sn-glycero-3-phosphoethanolamine (n-C14:1) transporter via facilitated diffusion (periplasm) | 2-Acyl-sn-glycero-3-phosphoethanolamine (n-C14:1) [periplasm] -> 2-Acyl-sn-glycero-3-phosphoethanolamine (n-C14:1) [cytosol] | several | - | - | -
2AGPE160tipp: 2-Acyl-sn-glycero-3-phosphoethanolamine (n-C16:0) transporter via facilitated diffusion (periplasm) | 2-Acyl-sn-glycero-3-phosphoethanolamine (n-C16:0) [periplasm] -> 2-Acyl-sn-glycero-3-phosphoethanolamine (n-C16:0) [cytosol] | several | - | - | -
2AGPE161tipp: 2-Acyl-sn-glycero-3-phosphoethanolamine (n-C16:1) transporter via facilitated diffusion (periplasm) | 2-Acyl-sn-glycero-3-phosphoethanolamine (n-C16:1) [periplasm] -> 2-Acyl-sn-glycero-3-phosphoethanolamine (n-C16:1) [cytosol] | several | - | - | -
2AGPE180tipp: 2-Acyl-sn-glycero-3-phosphoethanolamine (n-C18:0) transporter via facilitated diffusion (periplasm) | 2-Acyl-sn-glycero-3-phosphoethanolamine (n-C18:0) [periplasm] -> 2-Acyl-sn-glycero-3-phosphoethanolamine (n-C18:0) [cytosol] | several | - | - | -
2AGPE181tipp: 2-Acyl-sn-glycero-3-phosphoethanolamine (n-C18:1) transporter via facilitated diffusion (periplasm) | 2-Acyl-sn-glycero-3-phosphoethanolamine (n-C18:1) [periplasm] -> 2-Acyl-sn-glycero-3-phosphoethanolamine (n-C18:1) [cytosol] | several | - | - | -
2AGPG120tipp: 2-Acyl-sn-glycero-3-phosphoglycerol (n-C12:0) transporter via facilitated diffusion (periplasm) | 2-Acyl-sn-glycero-3-phosphoglycerol (n-C12:0) [periplasm] -> 2-Acyl-sn-glycero-3-phosphoglycerol (n-C12:0) [cytosol] | several | - | - | -
2AGPG141tipp: 2-Acyl-sn-glycero-3-phosphoglycerol (n-C14:1) transporter via facilitated diffusion (periplasm) | 2-Acyl-sn-glycero-3-phosphoglycerol (n-C14:1) [periplasm] -> 2-Acyl-sn-glycero-3-phosphoglycerol (n-C14:1) [cytosol] | several | - | - | -
2AGPG160tipp: 2-Acyl-sn-glycero-3-phosphoglycerol (n-C16:0) transporter via facilitated diffusion (periplasm) | 2-Acyl-sn-glycero-3-phosphoglycerol (n-C16:0) [periplasm] -> 2-Acyl-sn-glycero-3-phosphoglycerol (n-C16:0) [cytosol] | several | - | - | -
3MBt2pp: H+/Isovalerate symport (periplasm) | H+ [periplasm] + 3-Methylbutanoic acid [periplasm] -> H+ [cytosol] + 3-Methylbutanoic acid [cytosol] | several | - | - | -
4HOXPACt2pp: 4 hydroxyphenylacetate transport in via proton symport periplasm | H+ [periplasm] + 4-Hydroxyphenylacetate [periplasm] -> H+ [cytosol] + 4-Hydroxyphenylacetate [cytosol] | several | - | WP_004061430.1 | -
ACGAptspp: N-Acetyl-D-glucosamine transport via PEP:Pyr PTS  (periplasm) | Phosphoenolpyruvate [cytosol] + N-Acetyl-D-glucosamine [periplasm] -> N-Acetyl-D-glucosamine 6-phosphate [cytosol] + Pyruvate [cytosol] | several | - | WP_004065510.1 and WP_004065917.1 | -
ACt2rpp: Acetate reversible transport via proton symport (periplasm) | Acetate [periplasm] + H+ [periplasm] <-> Acetate [cytosol] + H+ [cytosol] | several | - | - | -
ARGabcpp: L-arginine transport via ABC system (periplasm) | ATP [cytosol] + H2O [cytosol] + L-Arginine [periplasm] -> ADP [cytosol] + L-Arginine [cytosol] + H+ [cytosol] + Phosphate [cytosol] | several | 3.6.3.21 | WP_004053534.1 and WP_004053535.1 | -
ASPt2pp: L-aspartate transport in via proton symport (periplasm) | L-Aspartate [periplasm] + H+ [periplasm] -> L-Aspartate [cytosol] + H+ [cytosol] | several | - | WP_004064211.1 | -
BUTSO3abcpp: Butanesulfonate transport via ABC system (periplasm) | ATP [cytosol] + H2O [cytosol] + Butanesulfonate [periplasm] -> ADP [cytosol] + Butanesulfonate [cytosol] + H+ [cytosol] + Phosphate [cytosol] | several | - | WP_004061915.1 and WP_004061916.1 and WP_004061918.1 | -
CATECHOLtpp: Catechol transport via diffusion   periplasm | Catechol [periplasm] <-> Catechol [cytosol] | several | - | - | -
CO2tpp: CO2 transporter via diffusion (periplasm) | CO2 [periplasm] <-> CO2 [cytosol] | several | - | none (spontaneous) | -
CYTDt2pp: Cytidine transport in via proton symport (periplasm) | Cytidine [periplasm] + H+ [periplasm] <-> Cytidine [cytosol] + H+ [cytosol] | several | - | - | -
DARBt3ipp: D-arabinose transport via proton antiport (periplasm) | H+ [periplasm] + D Arabinose [cytosol] -> H+ [cytosol] + D Arabinose [periplasm] | several | - | WP_004065736.1 | -
ETHSO3abcpp: Ethanesulfonate transport via ABC system (periplasm) | ATP [cytosol] + H2O [cytosol] + Ethanesulfonate [periplasm] -> ADP [cytosol] + Ethanesulfonate [cytosol] + H+ [cytosol] + Phosphate [cytosol] | several | - | WP_004061915.1 and WP_004061916.1 and WP_004061918.1 | -
FE2Gabcpp: Iron (II) transport via ABC system (GTP) (periplasm) | GTP [cytosol] + H2O [cytosol] + Fe2+ [periplasm] -> Fe2+ [cytosol] + GDP [cytosol] + H+ [cytosol] + Phosphate [cytosol] | several | - | WP_004053038.1 | -
FE3Gabcpp: Iron (III) transport via ABC system (GTP) (periplasm) | GTP [cytosol] + H2O [cytosol] + Fe3+ [periplasm] -> Fe3+ [cytosol] + GDP [cytosol] + H+ [cytosol] + Phosphate [cytosol] | several | - | WP_004053038.1 | -
FRULYSt2pp: Fructoselysine transport via proton symport (periplasm) | Fructoselysine [periplasm] + H+ [periplasm] -> Fructoselysine [cytosol] + H+ [cytosol] | several | - | WP_004061425.1 | -
FRUptspp: D-fructose transport via PEP:Pyr PTS (periplasm) | Phosphoenolpyruvate [cytosol] + D-Fructose [periplasm] -> D-Fructose 1-phosphate [cytosol] + Pyruvate [cytosol] | several | - | - | -
GALabcpp: D-galactose transport via ABC system (periplasm) | ATP [cytosol] + H2O [cytosol] + D-Galactose [periplasm] -> ADP [cytosol] + D-Galactose [cytosol] + H+ [cytosol] + Phosphate [cytosol] | several | 3.6.3.17 | (WP_004058902.1 and WP_004058903.1 and WP_004058911.1) or (WP_004053838.1 and WP_004053839.1 and WP_004053841.1 and WP_040468604.1) | -
GLCabcpp: D-glucose transport via ABC system (periplasm) | ATP [cytosol] + H2O [cytosol] + D-Glucose [periplasm] -> ADP [cytosol] + D-Glucose [cytosol] + H+ [cytosol] + Phosphate [cytosol] | several | 3.6.3.17 | WP_004058902.1 and WP_004058903.1 and WP_004058911.1 | -
GLCNt2rpp: D-gluconate transport via proton symport, reversible (periplasm) | D-Gluconate [periplasm] + H+ [periplasm] <-> D-Gluconate [cytosol] + H+ [cytosol] | several | - | WP_004053446.1 | -
GLCptspp: D-glucose transport via PEP:Pyr PTS (periplasm) | Phosphoenolpyruvate [cytosol] + D-Glucose [periplasm] -> D-Glucose 6-phosphate [cytosol] + Pyruvate [cytosol] | several | - | WP_004052281.1 and WP_004065510.1 | -
GLUt2rpp: L-glutamate transport via proton symport, reversible (periplasm) | L-Glutamate [periplasm] + H+ [periplasm] <-> L-Glutamate [cytosol] + H+ [cytosol] | several | - | WP_004064211.1 | -
GLYCtpp: Glycerol transport via channel (periplasm) | Glycerol [cytosol] <-> Glycerol [periplasm] | several | - | none (spontaneous) | -
H2Otpp: H2O transport via diffusion (periplasm) | H2O [periplasm] <-> H2O [cytosol] | several | - | none (spontaneous) | -
ISETACabcpp: Isethionate transport via ABC system (periplasm) | ATP [cytosol] + H2O [cytosol] + Isethionic acid [periplasm] -> ADP [cytosol] + H+ [cytosol] + Isethionic acid [cytosol] + Phosphate [cytosol] | several | - | WP_004061915.1 and WP_004061916.1 and WP_004061918.1 | -
LCTSt3ipp: Lactose transport via proton aniport (periplasm) | Lactose [cytosol] + H+ [periplasm] -> H+ [cytosol] + Lactose [periplasm] | several | - | WP_004064119.1 | -
LYSabcpp: L-lysine transport via ABC system (periplasm) | ATP [cytosol] + H2O [cytosol] + L-Lysine [periplasm] -> ADP [cytosol] + H+ [cytosol] + L-Lysine [cytosol] + Phosphate [cytosol] | several | 3.6.3.21 | WP_004053534.1 and WP_004053535.1 | -
LYXt2pp: L-Lyxose transport via proton symport (periplasm) | H+ [periplasm] + L-Lyxose [periplasm] -> H+ [cytosol] + L-Lyxose [cytosol] | several | - | - | -
MALTptspp: Maltose transport via PEP:Pyr PTS (periplasm) | Phosphoenolpyruvate [cytosol] + Maltose [periplasm] -> Maltose 6'-phosphate [cytosol] + Pyruvate [cytosol] | several | - | WP_004052281.1 and WP_004065510.1 | -
MANGLYCptspp: 2-O-alpha-mannosyl-D-glycerate transport via PEP:Pyr PTS (periplasm) | Phosphoenolpyruvate [cytosol] + 2(alpha-D-Mannosyl)-D-glycerate [periplasm] -> 2(alpha-D-Mannosyl-6-phosphate)-D-glycerate [cytosol] + Pyruvate [cytosol] | several | - | - | -
MELIBt2pp: Melibiose transport in via symport (periplasm) | H+ [periplasm] + Melibiose [periplasm] -> H+ [cytosol] + Melibiose [cytosol] | several | - | WP_004059844.1 or WP_004066988.1 | -
MEOHtrpp: Methanol reversible transport via diffusion (periplasm) | Methanol [periplasm] <-> Methanol [cytosol] | several | - | none (spontaneous) | -
MNt2pp: Manganese (Mn+2) transport in via proton symport (periplasm) | H+ [periplasm] + Mn2+ [periplasm] -> H+ [cytosol] + Mn2+ [cytosol] | several | - | - | -
MSO3abcpp: Methanesulfonate transport via ABC system (periplasm) | ATP [cytosol] + H2O [cytosol] + Methanesulfonate [periplasm] -> ADP [cytosol] + H+ [cytosol] + Methanesulfonate [cytosol] + Phosphate [cytosol] | several | - | WP_004061915.1 and WP_004061916.1 and WP_004061918.1 | -
NO3t2pp: Nitrate transport in via proton symport (periplasm) | H+ [periplasm] + Nitrate [periplasm] -> H+ [cytosol] + Nitrate [cytosol] | several | - | - | -
OXFOt4pp: Oxalate:Formate antiporter (periplasm) | Formate [cytosol] + Oxalate [periplasm] <-> Oxalate [cytosol] + Formate [periplasm] | several | - | WP_004058867.1 | -
PA120abcpp: Phosphatidate transport via ABC system (n-C12:0, periplasm) | ATP [cytosol] + H2O [cytosol] + 1,2-didodecanoyl-sn-glycerol 3-phosphate [cytosol] -> ADP [cytosol] + H+ [cytosol] + Phosphate [cytosol] + 1,2-didodecanoyl-sn-glycerol 3-phosphate [periplasm] | several | - | WP_004054802.1 or WP_004056212.1 or WP_004065443.1 | -
PA140abcpp: Phosphatidate transport via ABC system (n-C14:0, periplasm) | ATP [cytosol] + H2O [cytosol] + 1,2-ditetradecanoyl-sn-glycerol 3-phosphate [cytosol] -> ADP [cytosol] + H+ [cytosol] + Phosphate [cytosol] + 1,2-ditetradecanoyl-sn-glycerol 3-phosphate [periplasm] | several | - | WP_004054802.1 or WP_004056212.1 or WP_004065443.1 | -
PA141abcpp: Phosphatidate transport via ABC system (n-C14:1, periplasm) | ATP [cytosol] + H2O [cytosol] + 1,2-ditetradec-7-enoyl-sn-glycerol 3-phosphate [cytosol] -> ADP [cytosol] + H+ [cytosol] + Phosphate [cytosol] + 1,2-ditetradec-7-enoyl-sn-glycerol 3-phosphate [periplasm] | several | - | WP_004054802.1 or WP_004056212.1 or WP_004065443.1 | -
PA161abcpp: Phosphatidate transport via ABC system (n-C16:1, periplasm) | ATP [cytosol] + H2O [cytosol] + 1,2-dihexadec-9-enoyl-sn-glycerol 3-phosphate [cytosol] -> ADP [cytosol] + H+ [cytosol] + Phosphate [cytosol] + 1,2-dihexadec-9-enoyl-sn-glycerol 3-phosphate [periplasm] | several | - | WP_004054802.1 or WP_004056212.1 or WP_004065443.1 | -
PA180abcpp: Phosphatidate transport via ABC system (n-C18:0, periplasm) | ATP [cytosol] + H2O [cytosol] + 1,2-dioctadecanoyl-sn-glycerol 3-phosphate [cytosol] -> ADP [cytosol] + H+ [cytosol] + Phosphate [cytosol] + 1,2-dioctadecanoyl-sn-glycerol 3-phosphate [periplasm] | several | - | WP_004054802.1 or WP_004056212.1 or WP_004065443.1 | -
PACt3: Phenylacetic acid transport via sodium symport MSF | Sodium [periplasm] + Phenylacetic acid [periplasm] <-> Sodium [cytosol] + Phenylacetic acid [cytosol] | several | - | - | -
PE120abcpp: Phosphatidylethanolamine transport via ABC system (n-C12:0, periplasm) | ATP [cytosol] + H2O [cytosol] + Phosphatidylethanolamine (didodecanoyl, n-C12:0) [cytosol] -> ADP [cytosol] + H+ [cytosol] + Phosphate [cytosol] + Phosphatidylethanolamine (didodecanoyl, n-C12:0) [periplasm] | several | - | WP_004054802.1 or WP_004055289.1 or WP_004056212.1 or WP_004065443.1 | -
PE140abcpp: Phosphatidylethanolamine transport via ABC system (n-C14:0, periplasm) | ATP [cytosol] + H2O [cytosol] + Phosphatidylethanolamine (ditetradecanoyl, n-C14:0) [cytosol] -> ADP [cytosol] + H+ [cytosol] + Phosphate [cytosol] + Phosphatidylethanolamine (ditetradecanoyl, n-C14:0) [periplasm] | several | - | WP_004054802.1 or WP_004056212.1 or WP_004065443.1 | -
PE141abcpp: Phosphatidylethanolamine transport via ABC system (n-C14:1, periplasm) | ATP [cytosol] + H2O [cytosol] + Phosphatidylethanolamine (ditetradec-7-enoyl, n-C14:1) [cytosol] -> ADP [cytosol] + H+ [cytosol] + Phosphate [cytosol] + Phosphatidylethanolamine (ditetradec-7-enoyl, n-C14:1) [periplasm] | several | - | WP_004054802.1 or WP_004056212.1 or WP_004065443.1 | -
PE160abcpp: Phosphatidylethanolamine transport via ABC system (n-C16:0, periplasm) | ATP [cytosol] + H2O [cytosol] + Phosphatidylethanolamine (dihexadecanoyl, n-C16:0) [cytosol] -> ADP [cytosol] + H+ [cytosol] + Phosphate [cytosol] + Phosphatidylethanolamine (dihexadecanoyl, n-C16:0) [periplasm] | several | - | WP_004054802.1 or WP_004055289.1 or WP_004056212.1 or WP_004065443.1 | -
PE161abcpp: Phosphatidylethanolamine transport via ABC system (n-C16:1, periplasm) | ATP [cytosol] + H2O [cytosol] + Phosphatidylethanolamine (dihexadec-9enoyl, n-C16:1) [cytosol] -> ADP [cytosol] + H+ [cytosol] + Phosphate [cytosol] + Phosphatidylethanolamine (dihexadec-9enoyl, n-C16:1) [periplasm] | several | - | WP_004054802.1 or WP_004055289.1 or WP_004056212.1 or WP_004065443.1 | -
PE180abcpp: Phosphatidylethanolamine transport via ABC system (n-C18:0, periplasm) | ATP [cytosol] + H2O [cytosol] + Phosphatidylethanolamine (dioctadecanoyl, n-C18:0) [cytosol] -> ADP [cytosol] + H+ [cytosol] + Phosphate [cytosol] + Phosphatidylethanolamine (dioctadecanoyl, n-C18:0) [periplasm] | several | - | WP_004054802.1 or WP_004055289.1 or WP_004056212.1 or WP_004065443.1 | -
PE181abcpp: Phosphatidylethanolamine transport via ABC system (n-C18:1, periplasm) | ATP [cytosol] + H2O [cytosol] + Phosphatidylethanolamine (dioctadec-11-enoyl, n-C18:1) [cytosol] -> ADP [cytosol] + H+ [cytosol] + Phosphate [cytosol] + Phosphatidylethanolamine (dioctadec-11-enoyl, n-C18:1) [periplasm] | several | - | WP_004054802.1 or WP_004055289.1 or WP_004056212.1 or WP_004065443.1 | -
PG120abcpp: Phosphatidylglycerol transport via ABC system (n-C12:0, periplasm) | ATP [cytosol] + H2O [cytosol] + Phosphatidylglycerol (didodecanoyl, n-C12:0) [cytosol] -> ADP [cytosol] + H+ [cytosol] + Phosphate [cytosol] + Phosphatidylglycerol (didodecanoyl, n-C12:0) [periplasm] | several | - | WP_004054802.1 or WP_004056212.1 or WP_004065443.1 | -
PG140abcpp: Phosphatidylglycerol transport via ABC system (n-C14:0, periplasm) | ATP [cytosol] + H2O [cytosol] + Phosphatidylglycerol (ditetradecanoyl, n-C14:0) [cytosol] -> ADP [cytosol] + H+ [cytosol] + Phosphate [cytosol] + Phosphatidylglycerol (ditetradecanoyl, n-C14:0) [periplasm] | several | - | WP_004054802.1 or WP_004056212.1 or WP_004065443.1 | -
PG141abcpp: Phosphatidylglycerol transport via ABC system (n-C14:1, periplasm) | ATP [cytosol] + H2O [cytosol] + Phosphatidylglycerol (ditetradec-7-enoyl, n-C14:1) [cytosol] -> ADP [cytosol] + H+ [cytosol] + Phosphate [cytosol] + Phosphatidylglycerol (ditetradec-7-enoyl, n-C14:1) [periplasm] | several | - | WP_004054802.1 or WP_004056212.1 or WP_004065443.1 | -
PG160abcpp: Phosphatidylglycerol transport via ABC system (n-C16:0, periplasm) | ATP [cytosol] + H2O [cytosol] + Phosphatidylglycerol (dihexadecanoyl, n-C16:0) [cytosol] -> ADP [cytosol] + H+ [cytosol] + Phosphate [cytosol] + Phosphatidylglycerol (dihexadecanoyl, n-C16:0) [periplasm] | several | - | WP_004054802.1 or WP_004056212.1 or WP_004065443.1 | -
PG161abcpp: Phosphatidylglycerol transport via ABC system (n-C16:1, periplasm) | ATP [cytosol] + H2O [cytosol] + Phosphatidylglycerol (dihexadec-9-enoyl, n-C16:1) [cytosol] -> ADP [cytosol] + H+ [cytosol] + Phosphate [cytosol] + Phosphatidylglycerol (dihexadec-9-enoyl, n-C16:1) [periplasm] | several | - | WP_004054802.1 or WP_004056212.1 or WP_004065443.1 | -
PG180abcpp: Phosphatidylglycerol transport via ABC system (n-C18:0, periplasm) | ATP [cytosol] + H2O [cytosol] + Phosphatidylglycerol (dioctadecanoyl, n-C18:0) [cytosol] -> ADP [cytosol] + H+ [cytosol] + Phosphate [cytosol] + Phosphatidylglycerol (dioctadecanoyl, n-C18:0) [periplasm] | several | - | WP_004054802.1 or WP_004056212.1 or WP_004065443.1 | -
PG181abcpp: Phosphatidylglycerol transport via ABC system (n-C18:1, periplasm) | ATP [cytosol] + H2O [cytosol] + Phosphatidylglycerol (dioctadec-11-enoyl, n-C18:1) [cytosol] -> ADP [cytosol] + H+ [cytosol] + Phosphate [cytosol] + Phosphatidylglycerol (dioctadec-11-enoyl, n-C18:1) [periplasm] | several | - | WP_004054802.1 or WP_004056212.1 or WP_004065443.1 | -
PGP140abcpp: Phosphatidylglycerophosphate transport via ABC system (n-C14:0, periplasm) | ATP [cytosol] + H2O [cytosol] + Phosphatidylglycerophosphate (ditetradecanoyl, n-C14:0) [cytosol] -> ADP [cytosol] + H+ [cytosol] + Phosphate [cytosol] + Phosphatidylglycerophosphate (ditetradecanoyl, n-C14:0) [periplasm] | several | - | WP_004054802.1 or WP_004056212.1 or WP_004065443.1 | -
PGP141abcpp: Phosphatidylglycerophosphate transport via ABC system (n-C14:1, periplasm) | ATP [cytosol] + H2O [cytosol] + Phosphatidylglycerophosphate (ditetradec-7-enoyl, n-C14:1) [cytosol] -> ADP [cytosol] + H+ [cytosol] + Phosphate [cytosol] + Phosphatidylglycerophosphate (ditetradec-7-enoyl, n-C14:1) [periplasm] | several | - | WP_004054802.1 or WP_004056212.1 or WP_004065443.1 | -
PGP160abcpp: Phosphatidylglycerophosphate transport via ABC system (n-C16:0, periplasm) | ATP [cytosol] + H2O [cytosol] + Phosphatidylglycerophosphate (dihexadecanoyl, n-C16:0) [cytosol] -> ADP [cytosol] + H+ [cytosol] + Phosphate [cytosol] + Phosphatidylglycerophosphate (dihexadecanoyl, n-C16:0) [periplasm] | several | - | WP_004054802.1 or WP_004055289.1 or WP_004056212.1 or WP_004065443.1 | -
PGP161abcpp: Phosphatidylglycerophosphate transport via ABC system (n-C16:1, periplasm) | ATP [cytosol] + H2O [cytosol] + Phosphatidylglycerophosphate (dihexadec-9-enoyl, n-C16:1) [cytosol] -> ADP [cytosol] + H+ [cytosol] + Phosphate [cytosol] + Phosphatidylglycerophosphate (dihexadec-9-enoyl, n-C16:1) [periplasm] | several | - | WP_004054802.1 or WP_004055289.1 or WP_004056212.1 or WP_004065443.1 | -
PGP180abcpp: Phosphatidylglycerophosphate transport via ABC system (n-C18:0, periplasm) | ATP [cytosol] + H2O [cytosol] + Phosphatidylglycerophosphate (dioctadecanoyl, n-C18:0) [cytosol] -> ADP [cytosol] + H+ [cytosol] + Phosphate [cytosol] + Phosphatidylglycerophosphate (dioctadecanoyl, n-C18:0) [periplasm] | several | - | WP_004054802.1 or WP_004055289.1 or WP_004056212.1 or WP_004065443.1 | -
PGP181abcpp: Phosphatidylglycerophosphate transport via ABC system (n-C18:1, periplasm) | ATP [cytosol] + H2O [cytosol] + Phosphatidylglycerophosphate (dioctadec-11-enoyl, n-C18:1) [cytosol] -> ADP [cytosol] + H+ [cytosol] + Phosphate [cytosol] + Phosphatidylglycerophosphate (dioctadec-11-enoyl, n-C18:1) [periplasm] | several | - | WP_004054802.1 or WP_004055289.1 or WP_004056212.1 or WP_004065443.1 | -
PHEMEabcpp: Protoheme transport via ABC system (periplasm) | ATP [cytosol] + H2O [cytosol] + Protoheme [cytosol] -> ADP [cytosol] + H+ [cytosol] + Phosphate [cytosol] + Protoheme [periplasm] | several | 3.6.3.41 | WP_004063916.1 and WP_004064037.1 and WP_004064902.1 | -
PPAt4pp: Na+/Propionate symporter (periplasm) | Sodium [periplasm] + Propionate (n-C3:0) [periplasm] -> Sodium [cytosol] + Propionate (n-C3:0) [cytosol] | several | - | WP_004065412.1 | -
PROt4pp: Na+/Proline-L symporter (periplasm) | Sodium [periplasm] + L-Proline [periplasm] -> Sodium [cytosol] + L-Proline [cytosol] | several | - | WP_004065412.1 | -
PSCLYSt2pp: Psicoselysine transport via proton symport (periplasm) | H+ [periplasm] + Psicoselysine [periplasm] -> H+ [cytosol] + Psicoselysine [cytosol] | several | - | WP_004061425.1 | -
PTRCabcpp: Putrescine transport via ABC system (periplasm) | ATP [cytosol] + H2O [cytosol] + Putrescine [periplasm] -> ADP [cytosol] + H+ [cytosol] + Phosphate [cytosol] + Putrescine [cytosol] | several | 3.6.3.31 | WP_004052905.1 | -
PTRCORNt7pp: Putrescine/ornithine antiporter (periplasm) | Ornithine [cytosol] + Putrescine [periplasm] <-> Putrescine [cytosol] + Ornithine [periplasm] | several | - | - | -
RIBabcpp: D-ribose transport via ABC system (periplasm) | ATP [cytosol] + H2O [cytosol] + D-Ribose [periplasm] -> ADP [cytosol] + H+ [cytosol] + Phosphate [cytosol] + D-Ribose [cytosol] | several | 3.6.3.17 | (WP_004053839.1 and WP_004053841.1 and WP_040468604.1) or (WP_004053838.1 and WP_004053839.1 and WP_004053841.1 and WP_040468604.1) | -
SALCHS4abcpp: Salmochelin S4 transport via ABC system periplasm | ATP [cytosol] + H2O [cytosol] + Salmochelin-S4 [cytosol] -> ADP [cytosol] + H+ [cytosol] + Phosphate [cytosol] + Salmochelin-S4 [periplasm] | several | - | WP_004055617.1 | -
SALCptspp: Salicin transport via PEPPyr  periplasm | Phosphoenolpyruvate [cytosol] + Salicin [periplasm] -> Pyruvate [cytosol] + Salicin 6-phosphate [cytosol] | several | - | - | -
SERt2rpp: L-serine reversible transport via proton symport (periplasm) | H+ [periplasm] + L-Serine [periplasm] <-> H+ [cytosol] + L-Serine [cytosol] | several | - | - | -
SERt4pp: L-serine via sodium symport (periplasm) | Sodium [periplasm] + L-Serine [periplasm] -> Sodium [cytosol] + L-Serine [cytosol] | several | - | WP_004066446.1 | -
SUCptspp: Sucrose transport via PEP:Pyr  (periplasm) | Phosphoenolpyruvate [cytosol] + Sucrose [periplasm] -> Pyruvate [cytosol] + Sucrose 6-phosphate [cytosol] | several | - | WP_004053100.1 | -
SULFACabcpp: Sulfoacetate transport via ABC system (periplasm) | ATP [cytosol] + H2O [cytosol] + Sulfoacetate [periplasm] -> ADP [cytosol] + H+ [cytosol] + Phosphate [cytosol] + Sulfoacetate [cytosol] | several | - | WP_004061915.1 and WP_004061916.1 and WP_004061918.1 | -
THRt4pp: L-threonine  via sodium symport (periplasm) | Sodium [periplasm] + L-Threonine [periplasm] -> Sodium [cytosol] + L-Threonine [cytosol] | several | - | WP_004066446.1 | -
TREptspp: Trehalose transport via PEP:Pyr PTS (periplasm) | Phosphoenolpyruvate [cytosol] + Trehalose [periplasm] -> Pyruvate [cytosol] + Alpha,alpha'-Trehalose 6-phosphate [cytosol] | several | 2.7.1.69 | WP_004052281.1 and WP_004061779.1 and WP_004065510.1 | -
URIt2pp: Uridine transport in via proton symport (periplasm) | H+ [periplasm] + Uridine [periplasm] <-> H+ [cytosol] + Uridine [cytosol] | several | - | - | -

Genes: WP_004061430.1, WP_004065510.1, WP_004065917.1, WP_004053534.1, WP_004053535.1, WP_004064211.1, WP_004061915.1, WP_004061916.1, WP_004061918.1, WP_004065736.1, WP_004053038.1, WP_004061425.1, WP_004058902.1, WP_004058903.1, WP_004058911.1, WP_004053838.1, WP_004053839.1, WP_004053841.1, WP_040468604.1, WP_004053446.1, WP_004052281.1, WP_004064119.1, WP_004059844.1, WP_004066988.1, WP_004058867.1, WP_004054802.1, WP_004056212.1, WP_004065443.1, WP_004055289.1, WP_004063916.1, WP_004064037.1, WP_004064902.1, WP_004065412.1, WP_004052905.1, WP_004055617.1, WP_004066446.1, WP_004053100.1, WP_004061779.1